One subsystem of Gut microbiome atlas model msp_1415, a genome-scale metabolic model of Firmicutes bacterium UBA1702 (metagenomic species pangenome msp_1415): 6 reactions.
The model file names no subsystems; reactions are grouped by the subsystem or pathway that their identifiers have in BiGG, VMH, KEGG or MetaCyc, so a group may be only a fragment of its pathway.

- ATP + Glycerol => ADP + Glycerol-3-phosphate in the cytosol. ATP:glycerol 3-phosphotransferase (EC 2.7.1.30), no gene assigned.
- Glycerol-3-phosphate + Acyl-CoA => CoA + 1-Acyl-sn-glycerol 3-phosphate in the cytosol. acyl-CoA:sn-glycerol-3-phosphate 1-O-acyltransferase (EC 2.3.1.15), no gene assigned.
- 1-Acyl-sn-glycerol 3-phosphate + Acyl-CoA => CoA + 1,2-diacyl-sn-glycerol 3-phosphate in the cytosol. 1-acylglycerol-3-phosphate O-acyltransferase (EC 2.3.1.51), no gene assigned.
- H2O + NAD + D-Glyceraldehyde => NADH + 2 H+ + Glycerate in the cytosol. D-Glyceraldehyde:NAD+ oxidoreductase (EC 1.2.1.3), no gene assigned.
- Phosphatidylglycerol + Diglucosyl-diacylglycerol <=> 1,2-Diacyl-sn-glycerol + Glycerophosphoglycoglycerolipid in the cytosol. Phosphatidylglycerol:membrane-derived-oligosaccharide-D-glucose (EC 2.7.8.20), no gene assigned.
- ATP + 1,2-Diacyl-sn-glycerol => ADP + 1,2-diacyl-sn-glycerol 3-phosphate in the cytosol. ATP:1,2-diacylglycerol 3-phosphotransferase (EC 2.7.1.107), no gene assigned.

Subsystem: Glycerolipid metabolism